Transport, extracellular in Carnobacterium maltaromaticum (part 1 of 2)
Subsystem of Carnobacterium_maltaromaticum_S39_bc39_testmultiplegenomes (TheMEMOLab/SalmonMicrobialGenomeAtlas_SMGA), a genome-scale metabolic model of Carnobacterium maltaromaticum. It holds 115 reactions and 250 genes.

1. 1,2 diacylglycerol transport (extracellular to cytoplasm, n-C18:0)
   1,2-Diacyl-sn-glycerol (dioctadecanoyl, n-C18:0) [extracellular space] -> 1,2-Diacyl-sn-glycerol (dioctadecanoyl, n-C18:0) [cytosol]

2. Acetaldehyde Reversible Transport
   Acetaldehyde [extracellular space] <-> Acetaldehyde [cytosol]

3. N-Acetyl-D-glucosamine transport via PEP:Pyr PTS
   N-acetyl-D-glucosamine [extracellular space] + Phosphoenolpyruvate [cytosol] -> N-acetyl-D-glucosamine 6-phosphate(2-) [cytosol] + Pyruvate [cytosol]
   Genes: Carnobacterium_maltaromaticum_S39_bc39__testmultiplegenomes.RAST.CDS.3239

4. acetate transporter
   Acetate [extracellular space] <-> Acetate [cytosol]

5. Transport of S-adenosyl-L-homocysteine, secretion
   S-Adenosyl-L-homocysteine [cytosol] -> S-Adenosyl-L-homocysteine [extracellular space]

6. L-alanyl-L-aspartate transport via ABC system
   L-alanyl-L-aspartate [extracellular space] + ATP [cytosol] + Water [cytosol] -> ADP [cytosol] + L-alanyl-L-aspartate [cytosol] + proton [cytosol] + hydrogenphosphate [cytosol]
   Genes: Carnobacterium_maltaromaticum_S39_bc39__testmultiplegenomes.RAST.CDS.3435

7. L-alanyl-L-glutamine transport via ABC system
   L-alanyl-L-glutamine [extracellular space] + ATP [cytosol] + Water [cytosol] -> ADP [cytosol] + L-alanyl-L-glutamine [cytosol] + proton [cytosol] + hydrogenphosphate [cytosol]
   Genes: Carnobacterium_maltaromaticum_S39_bc39__testmultiplegenomes.RAST.CDS.3435

8. L-alanyl-L-glutamate transport via ABC system
   L-alanyl-L-glutamate [extracellular space] + ATP [cytosol] + Water [cytosol] -> ADP [cytosol] + L-alanyl-L-glutamate [cytosol] + proton [cytosol] + hydrogenphosphate [cytosol]
   Genes: Carnobacterium_maltaromaticum_S39_bc39__testmultiplegenomes.RAST.CDS.3435

9. L-alanylglycine transport via ABC system
   L-alanylglycine [extracellular space] + ATP [cytosol] + Water [cytosol] -> ADP [cytosol] + L-alanylglycine [cytosol] + proton [cytosol] + hydrogenphosphate [cytosol]
   Genes: Carnobacterium_maltaromaticum_S39_bc39__testmultiplegenomes.RAST.CDS.3435

10. L-alanyl-L-histidine transport via ABC system
   L-alanyl-L-histidine [extracellular space] + ATP [cytosol] + Water [cytosol] -> ADP [cytosol] + L-alanyl-L-histidine [cytosol] + proton [cytosol] + hydrogenphosphate [cytosol]
   Genes: Carnobacterium_maltaromaticum_S39_bc39__testmultiplegenomes.RAST.CDS.3435

11. L-alanyl-L-leucine transport via ABC system
   L-alanyl-L-leucine [extracellular space] + ATP [cytosol] + Water [cytosol] -> ADP [cytosol] + L-alanyl-L-leucine [cytosol] + proton [cytosol] + hydrogenphosphate [cytosol]
   Genes: Carnobacterium_maltaromaticum_S39_bc39__testmultiplegenomes.RAST.CDS.3435

12. L-alanyl-L-threonine transport via ABC system
   L-alanyl-L-threonine [extracellular space] + ATP [cytosol] + Water [cytosol] -> ADP [cytosol] + L-alanyl-L-threonine [cytosol] + proton [cytosol] + hydrogenphosphate [cytosol]
   Genes: Carnobacterium_maltaromaticum_S39_bc39__testmultiplegenomes.RAST.CDS.3435

13. Allatoin transport in via proton symport
   Allantoin [extracellular space] + proton [extracellular space] <-> Allantoin [cytosol] + proton [cytosol]
   Genes: Carnobacterium_maltaromaticum_S39_bc39__testmultiplegenomes.RAST.CDS.460 or Carnobacterium_maltaromaticum_S39_bc39__testmultiplegenomes.RAST.CDS.461

14. arbutin transport via PEP:Pyr PTS
   Arbutin [extracellular space] + Phosphoenolpyruvate [cytosol] -> Arbutin 6-phosphate [cytosol] + Pyruvate [cytosol]
   Genes: Carnobacterium_maltaromaticum_S39_bc39__testmultiplegenomes.RAST.CDS.3239

15. arsenobetaine transport in via ABC system
   Arsenobetaine [extracellular space] + ATP [cytosol] + Water [cytosol] -> ADP [cytosol] + Arsenobetaine [cytosol] + proton [cytosol] + hydrogenphosphate [cytosol]
   Genes: (Carnobacterium_maltaromaticum_S39_bc39__testmultiplegenomes.RAST.CDS.2084 or Carnobacterium_maltaromaticum_S39_bc39__testmultiplegenomes.RAST.CDS.1502 or Carnobacterium_maltaromaticum_S39_bc39__testmultiplegenomes.RAST.CDS.1501 or Carnobacterium_maltaromaticum_S39_bc39__testmultiplegenomes.RAST.CDS.2083) and (Carnobacterium_maltaromaticum_S39_bc39__testmultiplegenomes.RAST.CDS.1500 or Carnobacterium_maltaromaticum_S39_bc39__testmultiplegenomes.RAST.CDS.2082) and (Carnobacterium_maltaromaticum_S39_bc39__testmultiplegenomes.RAST.CDS.2081 or Carnobacterium_maltaromaticum_S39_bc39__testmultiplegenomes.RAST.CDS.2080 or Carnobacterium_maltaromaticum_S39_bc39__testmultiplegenomes.RAST.CDS.1500)

16. Biotin transport via ABC system
   ATP [cytosol] + Biotin [extracellular space] + Water [cytosol] -> ADP [cytosol] + Biotin [cytosol] + proton [cytosol] + hydrogenphosphate [cytosol]
   Genes: Carnobacterium_maltaromaticum_S39_bc39__testmultiplegenomes.RAST.CDS.4454

17. Calcium transport via proton antiport, irreversible
   calcium(2+) [extracellular space] + proton [cytosol] -> calcium(2+) [cytosol] + proton [extracellular space]

18. cadmium transport out via ABC system, EC 3.6.3.3, 3.6.3.46
   ATP [cytosol] + Cadmium [cytosol] + Water [cytosol] -> ADP [cytosol] + Cadmium [extracellular space] + proton [cytosol] + hydrogenphosphate [cytosol]
   Genes: Carnobacterium_maltaromaticum_S39_bc39__testmultiplegenomes.RAST.CDS.1070 or Carnobacterium_maltaromaticum_S39_bc39__testmultiplegenomes.RAST.CDS.1093 or Carnobacterium_maltaromaticum_S39_bc39__testmultiplegenomes.RAST.CDS.3377 or Carnobacterium_maltaromaticum_S39_bc39__testmultiplegenomes.RAST.CDS.4337 or Carnobacterium_maltaromaticum_S39_bc39__testmultiplegenomes.RAST.CDS.4336 or Carnobacterium_maltaromaticum_S39_bc39__testmultiplegenomes.RAST.CDS.2099 or Carnobacterium_maltaromaticum_S39_bc39__testmultiplegenomes.RAST.CDS.46 or Carnobacterium_maltaromaticum_S39_bc39__testmultiplegenomes.RAST.CDS.2097 or Carnobacterium_maltaromaticum_S39_bc39__testmultiplegenomes.RAST.CDS.2098 or Carnobacterium_maltaromaticum_S39_bc39__testmultiplegenomes.RAST.CDS.4338 or Carnobacterium_maltaromaticum_S39_bc39__testmultiplegenomes.RAST.CDS.3378

19. cellobiose transport via PEPPyr PTS
   cellobiose [extracellular space] + Phosphoenolpyruvate [cytosol] -> 6-Phospho-beta-D-glucosyl-(1,4)-D-glucose [cytosol] + Pyruvate [cytosol]
   Genes: (Carnobacterium_maltaromaticum_S39_bc39__testmultiplegenomes.RAST.CDS.3498 or Carnobacterium_maltaromaticum_S39_bc39__testmultiplegenomes.RAST.CDS.4400 or Carnobacterium_maltaromaticum_S39_bc39__testmultiplegenomes.RAST.CDS.3499 or Carnobacterium_maltaromaticum_S39_bc39__testmultiplegenomes.RAST.CDS.4482 or Carnobacterium_maltaromaticum_S39_bc39__testmultiplegenomes.RAST.CDS.4292 or Carnobacterium_maltaromaticum_S39_bc39__testmultiplegenomes.RAST.CDS.3945 or Carnobacterium_maltaromaticum_S39_bc39__testmultiplegenomes.RAST.CDS.458 or Carnobacterium_maltaromaticum_S39_bc39__testmultiplegenomes.RAST.CDS.3497) or Carnobacterium_maltaromaticum_S39_bc39__testmultiplegenomes.RAST.CDS.4293 or (Carnobacterium_maltaromaticum_S39_bc39__testmultiplegenomes.RAST.CDS.4526 or Carnobacterium_maltaromaticum_S39_bc39__testmultiplegenomes.RAST.CDS.4481 or Carnobacterium_maltaromaticum_S39_bc39__testmultiplegenomes.RAST.CDS.456 or Carnobacterium_maltaromaticum_S39_bc39__testmultiplegenomes.RAST.CDS.3944 or Carnobacterium_maltaromaticum_S39_bc39__testmultiplegenomes.RAST.CDS.4390 or Carnobacterium_maltaromaticum_S39_bc39__testmultiplegenomes.RAST.CDS.3500 or Carnobacterium_maltaromaticum_S39_bc39__testmultiplegenomes.RAST.CDS.3943 or Carnobacterium_maltaromaticum_S39_bc39__testmultiplegenomes.RAST.CDS.3941 or Carnobacterium_maltaromaticum_S39_bc39__testmultiplegenomes.RAST.CDS.4525 or Carnobacterium_maltaromaticum_S39_bc39__testmultiplegenomes.RAST.CDS.3942 or Carnobacterium_maltaromaticum_S39_bc39__testmultiplegenomes.RAST.CDS.4527 or Carnobacterium_maltaromaticum_S39_bc39__testmultiplegenomes.RAST.CDS.4399 or Carnobacterium_maltaromaticum_S39_bc39__testmultiplegenomes.RAST.CDS.371 or Carnobacterium_maltaromaticum_S39_bc39__testmultiplegenomes.RAST.CDS.4121 or Carnobacterium_maltaromaticum_S39_bc39__testmultiplegenomes.RAST.CDS.370 or Carnobacterium_maltaromaticum_S39_bc39__testmultiplegenomes.RAST.CDS.1949 or Carnobacterium_maltaromaticum_S39_bc39__testmultiplegenomes.RAST.CDS.4172 or Carnobacterium_maltaromaticum_S39_bc39__testmultiplegenomes.RAST.CDS.4291 or Carnobacterium_maltaromaticum_S39_bc39__testmultiplegenomes.RAST.CDS.1002 or Carnobacterium_maltaromaticum_S39_bc39__testmultiplegenomes.RAST.CDS.4480 or Carnobacterium_maltaromaticum_S39_bc39__testmultiplegenomes.RAST.CDS.4133 or Carnobacterium_maltaromaticum_S39_bc39__testmultiplegenomes.RAST.CDS.1129 or Carnobacterium_maltaromaticum_S39_bc39__testmultiplegenomes.RAST.CDS.4389 or Carnobacterium_maltaromaticum_S39_bc39__testmultiplegenomes.RAST.CDS.1491) or (Carnobacterium_maltaromaticum_S39_bc39__testmultiplegenomes.RAST.CDS.1009 or Carnobacterium_maltaromaticum_S39_bc39__testmultiplegenomes.RAST.CDS.3842 or Carnobacterium_maltaromaticum_S39_bc39__testmultiplegenomes.RAST.CDS.3843 or Carnobacterium_maltaromaticum_S39_bc39__testmultiplegenomes.RAST.CDS.3496)

20. L-cysteinylglycine transport via ABC system
   ATP [cytosol] + L-cysteinylglycine [extracellular space] + Water [cytosol] -> ADP [cytosol] + L-cysteinylglycine [cytosol] + proton [cytosol] + hydrogenphosphate [cytosol]
   Genes: Carnobacterium_maltaromaticum_S39_bc39__testmultiplegenomes.RAST.CDS.3435

21. choline transport via ABC system
   ATP [cytosol] + Choline [extracellular space] + Water [cytosol] -> ADP [cytosol] + Choline [cytosol] + proton [cytosol] + hydrogenphosphate [cytosol]
   Genes: (Carnobacterium_maltaromaticum_S39_bc39__testmultiplegenomes.RAST.CDS.3856 or Carnobacterium_maltaromaticum_S39_bc39__testmultiplegenomes.RAST.CDS.3855) or Carnobacterium_maltaromaticum_S39_bc39__testmultiplegenomes.RAST.CDS.2127 or Carnobacterium_maltaromaticum_S39_bc39__testmultiplegenomes.RAST.CDS.2128 or Carnobacterium_maltaromaticum_S39_bc39__testmultiplegenomes.RAST.CDS.2131

22. Choline ABC transport
   ATP [cytosol] + Choline sulfate [extracellular space] + Water [cytosol] -> ADP [cytosol] + Choline sulfate [cytosol] + proton [cytosol] + hydrogenphosphate [cytosol]
   Genes: Carnobacterium_maltaromaticum_S39_bc39__testmultiplegenomes.RAST.CDS.2127

23. citrate transport in via proton symport
   Citrate [extracellular space] + proton [extracellular space] -> Citrate [cytosol] + proton [cytosol]
   Genes: Carnobacterium_maltaromaticum_S39_bc39__testmultiplegenomes.RAST.CDS.226

24. Chloride/proton antiport
   2 Chloride [extracellular space] + proton [cytosol] <-> 2 Chloride [cytosol] + proton [extracellular space]

25. CO2 Transporter via Diffusion
   Carbon dioxide [extracellular space] <-> Carbon dioxide [cytosol]

26. cobalt transport in/out via permease (no H+)
   Co2+ [cytosol] <-> Co2+ [extracellular space]
   Genes: Carnobacterium_maltaromaticum_S39_bc39__testmultiplegenomes.RAST.CDS.2994 or Carnobacterium_maltaromaticum_S39_bc39__testmultiplegenomes.RAST.CDS.2996 or Carnobacterium_maltaromaticum_S39_bc39__testmultiplegenomes.RAST.CDS.2995 or Carnobacterium_maltaromaticum_S39_bc39__testmultiplegenomes.RAST.CDS.4550 or Carnobacterium_maltaromaticum_S39_bc39__testmultiplegenomes.RAST.CDS.347 or Carnobacterium_maltaromaticum_S39_bc39__testmultiplegenomes.RAST.CDS.4549 or Carnobacterium_maltaromaticum_S39_bc39__testmultiplegenomes.RAST.CDS.4551

27. Crotono-betaine ABC transport
   ATP [cytosol] + crotonobetaine [extracellular space] + Water [cytosol] -> ADP [cytosol] + crotonobetaine [cytosol] + proton [cytosol] + hydrogenphosphate [cytosol]
   Genes: (Carnobacterium_maltaromaticum_S39_bc39__testmultiplegenomes.RAST.CDS.2081 or Carnobacterium_maltaromaticum_S39_bc39__testmultiplegenomes.RAST.CDS.1500 or Carnobacterium_maltaromaticum_S39_bc39__testmultiplegenomes.RAST.CDS.2080) and (Carnobacterium_maltaromaticum_S39_bc39__testmultiplegenomes.RAST.CDS.2082 or Carnobacterium_maltaromaticum_S39_bc39__testmultiplegenomes.RAST.CDS.1500) and (Carnobacterium_maltaromaticum_S39_bc39__testmultiplegenomes.RAST.CDS.1502 or Carnobacterium_maltaromaticum_S39_bc39__testmultiplegenomes.RAST.CDS.2084 or Carnobacterium_maltaromaticum_S39_bc39__testmultiplegenomes.RAST.CDS.2083 or Carnobacterium_maltaromaticum_S39_bc39__testmultiplegenomes.RAST.CDS.1501)

28. Fatty acid (dodecanoate) transport via facilitated irreversible diffusion
   laurate [extracellular space] <-> laurate [cytosol]

29. D-Lactate Transport via Proton Symport
   proton [extracellular space] + D-lactate [extracellular space] <-> proton [cytosol] + D-lactate [cytosol]

30. Ethanolamine transport in via proton symport
   Ethanolamine [extracellular space] + proton [extracellular space] -> Ethanolamine [cytosol] + proton [cytosol]
   Genes: Carnobacterium_maltaromaticum_S39_bc39__testmultiplegenomes.RAST.CDS.777

31. ethanol reversible transport via proton symport
   Ethanol [extracellular space] + proton [extracellular space] <-> Ethanol [cytosol] + proton [cytosol]

32. Transport of Iron (Fe2+)
   Fe2+ [extracellular space] -> Fe2+ [cytosol]
   Genes: Carnobacterium_maltaromaticum_S39_bc39__testmultiplegenomes.RAST.CDS.2833 or Carnobacterium_maltaromaticum_S39_bc39__testmultiplegenomes.RAST.CDS.2834

33. iron (III) transport via ABC system, EC 3.6.3.30
   ATP [cytosol] + Fe3+ [extracellular space] + Water [cytosol] -> ADP [cytosol] + Fe3+ [cytosol] + proton [cytosol] + hydrogenphosphate [cytosol]

34. Ferrichrome transport via ABC module
   ATP [cytosol] + Ferrichrome [extracellular space] + Water [cytosol] -> ADP [cytosol] + Ferrichrome [cytosol] + proton [cytosol] + hydrogenphosphate [cytosol]
   Genes: (Carnobacterium_maltaromaticum_S39_bc39__testmultiplegenomes.RAST.CDS.2486 or Carnobacterium_maltaromaticum_S39_bc39__testmultiplegenomes.RAST.CDS.4257) or (Carnobacterium_maltaromaticum_S39_bc39__testmultiplegenomes.RAST.CDS.1823 and Carnobacterium_maltaromaticum_S39_bc39__testmultiplegenomes.RAST.CDS.1826)

35. Folate Transport via Proton Symport
   Folate [extracellular space] + proton [extracellular space] <-> Folate [cytosol] + proton [cytosol]

36. formate transport in via proton symport
   Formate [extracellular space] + proton [extracellular space] <-> Formate [cytosol] + proton [cytosol]
   Genes: Carnobacterium_maltaromaticum_S39_bc39__testmultiplegenomes.RAST.CDS.4062

37. D-fructose transport via PEP:Pyr PTS
   D-Fructose [extracellular space] + Phosphoenolpyruvate [cytosol] -> D-Fructose 1-phosphate [cytosol] + Pyruvate [cytosol]
   Genes: Carnobacterium_maltaromaticum_S39_bc39__testmultiplegenomes.RAST.CDS.2790 or Carnobacterium_maltaromaticum_S39_bc39__testmultiplegenomes.RAST.CDS.3239 or Carnobacterium_maltaromaticum_S39_bc39__testmultiplegenomes.RAST.CDS.2790 or Carnobacterium_maltaromaticum_S39_bc39__testmultiplegenomes.RAST.CDS.2790

38. Galactitol transport via PEP:Pyr PTS
   galactitol [extracellular space] + Phosphoenolpyruvate [cytosol] -> Galactitol 1-phosphate [cytosol] + Pyruvate [cytosol]
   Genes: Carnobacterium_maltaromaticum_S39_bc39__testmultiplegenomes.RAST.CDS.3239

39. D-galactose transport via ABC system, EC 3.6.3.17
   ATP [cytosol] + D-Galactose [extracellular space] + Water [cytosol] -> ADP [cytosol] + D-Galactose [cytosol] + proton [cytosol] + hydrogenphosphate [cytosol]

40. D-glucosamine transport via PEP:Pyr PTS
   D-Glucosamine [extracellular space] + Phosphoenolpyruvate [cytosol] -> D-Glucosamine 6-phosphate [cytosol] + Pyruvate [cytosol]
   Genes: Carnobacterium_maltaromaticum_S39_bc39__testmultiplegenomes.RAST.CDS.3239

41. gbbtn[c] ABC transport
   ATP [cytosol] + gamma-butyrobetaine [extracellular space] + Water [cytosol] -> ADP [cytosol] + gamma-butyrobetaine [cytosol] + proton [cytosol] + hydrogenphosphate [cytosol]
   Genes: (Carnobacterium_maltaromaticum_S39_bc39__testmultiplegenomes.RAST.CDS.1502 or Carnobacterium_maltaromaticum_S39_bc39__testmultiplegenomes.RAST.CDS.2084 or Carnobacterium_maltaromaticum_S39_bc39__testmultiplegenomes.RAST.CDS.1501 or Carnobacterium_maltaromaticum_S39_bc39__testmultiplegenomes.RAST.CDS.2083) and (Carnobacterium_maltaromaticum_S39_bc39__testmultiplegenomes.RAST.CDS.2082 or Carnobacterium_maltaromaticum_S39_bc39__testmultiplegenomes.RAST.CDS.1500) and (Carnobacterium_maltaromaticum_S39_bc39__testmultiplegenomes.RAST.CDS.2081 or Carnobacterium_maltaromaticum_S39_bc39__testmultiplegenomes.RAST.CDS.1500 or Carnobacterium_maltaromaticum_S39_bc39__testmultiplegenomes.RAST.CDS.2080)

42. D-gluconate transport via proton symport, reversible
   D-gluconate [extracellular space] + proton [extracellular space] <-> D-gluconate [cytosol] + proton [cytosol]
   Genes: Carnobacterium_maltaromaticum_S39_bc39__testmultiplegenomes.RAST.CDS.909 or Carnobacterium_maltaromaticum_S39_bc39__testmultiplegenomes.RAST.CDS.908 or Carnobacterium_maltaromaticum_S39_bc39__testmultiplegenomes.RAST.CDS.910

43. D-glucose transport via PEP:Pyr PTS
   D-glucose [extracellular space] + Phosphoenolpyruvate [cytosol] -> D-Glucose 6-phosphate [cytosol] + Pyruvate [cytosol]
   Genes: Carnobacterium_maltaromaticum_S39_bc39__testmultiplegenomes.RAST.CDS.3239 or (Carnobacterium_maltaromaticum_S39_bc39__testmultiplegenomes.RAST.CDS.681 or Carnobacterium_maltaromaticum_S39_bc39__testmultiplegenomes.RAST.CDS.680) or (Carnobacterium_maltaromaticum_S39_bc39__testmultiplegenomes.RAST.CDS.2650 or Carnobacterium_maltaromaticum_S39_bc39__testmultiplegenomes.RAST.CDS.506 or Carnobacterium_maltaromaticum_S39_bc39__testmultiplegenomes.RAST.CDS.504 or Carnobacterium_maltaromaticum_S39_bc39__testmultiplegenomes.RAST.CDS.270 or Carnobacterium_maltaromaticum_S39_bc39__testmultiplegenomes.RAST.CDS.1138 or Carnobacterium_maltaromaticum_S39_bc39__testmultiplegenomes.RAST.CDS.4284 or Carnobacterium_maltaromaticum_S39_bc39__testmultiplegenomes.RAST.CDS.505) or Carnobacterium_maltaromaticum_S39_bc39__testmultiplegenomes.RAST.CDS.3240 or (Carnobacterium_maltaromaticum_S39_bc39__testmultiplegenomes.RAST.CDS.680 or Carnobacterium_maltaromaticum_S39_bc39__testmultiplegenomes.RAST.CDS.681)

44. D-glucose transport in via proton symport
   D-glucose [extracellular space] + proton [extracellular space] -> D-glucose [cytosol] + proton [cytosol]
   Genes: Carnobacterium_maltaromaticum_S39_bc39__testmultiplegenomes.RAST.CDS.1241

45. L-glutamine transport via ABC system, EC 3.6.3.21
   ATP [cytosol] + L-glutamine [extracellular space] + Water [cytosol] -> ADP [cytosol] + L-glutamine [cytosol] + proton [cytosol] + hydrogenphosphate [cytosol]
   Genes: (Carnobacterium_maltaromaticum_S39_bc39__testmultiplegenomes.RAST.CDS.1505 or Carnobacterium_maltaromaticum_S39_bc39__testmultiplegenomes.RAST.CDS.893) or Carnobacterium_maltaromaticum_S39_bc39__testmultiplegenomes.RAST.CDS.893

46. 4-aminobutyrate/glutamate antiport
   4-Aminobutanoate [cytosol] + L-glutamate [extracellular space] <-> 4-Aminobutanoate [extracellular space] + L-glutamate [cytosol]
   Genes: Carnobacterium_maltaromaticum_S39_bc39__testmultiplegenomes.RAST.CDS.655 or Carnobacterium_maltaromaticum_S39_bc39__testmultiplegenomes.RAST.CDS.133

47. Glycyl-L-asparagine transport via ABC system
   ATP [cytosol] + Glycyl-L-asparagine [extracellular space] + Water [cytosol] -> ADP [cytosol] + Glycyl-L-asparagine [cytosol] + proton [cytosol] + hydrogenphosphate [cytosol]
   Genes: Carnobacterium_maltaromaticum_S39_bc39__testmultiplegenomes.RAST.CDS.3435

48. Glycyl-L-aspartate transport via ABC system
   ATP [cytosol] + Glycyl-L-aspartate [extracellular space] + Water [cytosol] -> ADP [cytosol] + Glycyl-L-aspartate [cytosol] + proton [cytosol] + hydrogenphosphate [cytosol]
   Genes: Carnobacterium_maltaromaticum_S39_bc39__testmultiplegenomes.RAST.CDS.3435

49. Glycine betaine transport via ABC system
   ATP [cytosol] + glycine betaine [extracellular space] + Water [cytosol] -> ADP [cytosol] + glycine betaine [cytosol] + proton [cytosol] + hydrogenphosphate [cytosol]
   Genes: (Carnobacterium_maltaromaticum_S39_bc39__testmultiplegenomes.RAST.CDS.2084 or Carnobacterium_maltaromaticum_S39_bc39__testmultiplegenomes.RAST.CDS.1502 or Carnobacterium_maltaromaticum_S39_bc39__testmultiplegenomes.RAST.CDS.2083 or Carnobacterium_maltaromaticum_S39_bc39__testmultiplegenomes.RAST.CDS.1501) or ((Carnobacterium_maltaromaticum_S39_bc39__testmultiplegenomes.RAST.CDS.2081 or Carnobacterium_maltaromaticum_S39_bc39__testmultiplegenomes.RAST.CDS.2080 or Carnobacterium_maltaromaticum_S39_bc39__testmultiplegenomes.RAST.CDS.1500) and (Carnobacterium_maltaromaticum_S39_bc39__testmultiplegenomes.RAST.CDS.2082 or Carnobacterium_maltaromaticum_S39_bc39__testmultiplegenomes.RAST.CDS.1500) and (Carnobacterium_maltaromaticum_S39_bc39__testmultiplegenomes.RAST.CDS.1502 or Carnobacterium_maltaromaticum_S39_bc39__testmultiplegenomes.RAST.CDS.2084 or Carnobacterium_maltaromaticum_S39_bc39__testmultiplegenomes.RAST.CDS.1501 or Carnobacterium_maltaromaticum_S39_bc39__testmultiplegenomes.RAST.CDS.2083))

50. sn-Glycerol 3-phosphate transport via ABC system, EC 3.6.3.20
   ATP [cytosol] + Glycerol 3-phosphate [extracellular space] + Water [cytosol] -> ADP [cytosol] + Glycerol 3-phosphate [cytosol] + proton [cytosol] + hydrogenphosphate [cytosol]
   Genes: Carnobacterium_maltaromaticum_S39_bc39__testmultiplegenomes.RAST.CDS.4305 or Carnobacterium_maltaromaticum_S39_bc39__testmultiplegenomes.RAST.CDS.4301 or Carnobacterium_maltaromaticum_S39_bc39__testmultiplegenomes.RAST.CDS.4302 or (Carnobacterium_maltaromaticum_S39_bc39__testmultiplegenomes.RAST.CDS.4304 or Carnobacterium_maltaromaticum_S39_bc39__testmultiplegenomes.RAST.CDS.4303)

51. Gly-Cys ABC transporter
   ATP [cytosol] + Gly-Cys [extracellular space] + Water [cytosol] -> ADP [cytosol] + Gly-Cys [cytosol] + proton [cytosol] + hydrogenphosphate [cytosol]
   Genes: Carnobacterium_maltaromaticum_S39_bc39__testmultiplegenomes.RAST.CDS.3210 or Carnobacterium_maltaromaticum_S39_bc39__testmultiplegenomes.RAST.CDS.3435 or Carnobacterium_maltaromaticum_S39_bc39__testmultiplegenomes.RAST.CDS.3209

52. Glycerol Transport via Channel
   Glycerol [cytosol] <-> Glycerol [extracellular space]
   Genes: Carnobacterium_maltaromaticum_S39_bc39__testmultiplegenomes.RAST.CDS.1552 or Carnobacterium_maltaromaticum_S39_bc39__testmultiplegenomes.RAST.CDS.259

53. Glycyl-L-glutamine transport via ABC system
   ATP [cytosol] + Glycyl-L-glutamine [extracellular space] + Water [cytosol] -> ADP [cytosol] + Glycyl-L-glutamine [cytosol] + proton [cytosol] + hydrogenphosphate [cytosol]
   Genes: Carnobacterium_maltaromaticum_S39_bc39__testmultiplegenomes.RAST.CDS.3435

54. Glycyl-L-glutamate transport via ABC system
   ATP [cytosol] + Glycyl-L-glutamate [extracellular space] + Water [cytosol] -> ADP [cytosol] + Glycyl-L-glutamate [cytosol] + proton [cytosol] + hydrogenphosphate [cytosol]
   Genes: Carnobacterium_maltaromaticum_S39_bc39__testmultiplegenomes.RAST.CDS.3435

55. Transport of Glycylleucine by the Apical Pept1 Amino Acid Transporters
   Glycylleucine [extracellular space] + proton [extracellular space] -> Glycylleucine [cytosol] + proton [cytosol]
   Genes: Carnobacterium_maltaromaticum_S39_bc39__testmultiplegenomes.RAST.CDS.3435

56. Glycyl-L-methionine transport via ABC system
   ATP [cytosol] + Glycyl-L-methionine [extracellular space] + Water [cytosol] -> ADP [cytosol] + Glycyl-L-methionine [cytosol] + proton [cytosol] + hydrogenphosphate [cytosol]
   Genes: Carnobacterium_maltaromaticum_S39_bc39__testmultiplegenomes.RAST.CDS.3435

57. Glycyl-L-phenylalanine transport via ABC system
   ATP [cytosol] + Glycylphenylalanine [extracellular space] + Water [cytosol] -> ADP [cytosol] + Glycylphenylalanine [cytosol] + proton [cytosol] + hydrogenphosphate [cytosol]
   Genes: Carnobacterium_maltaromaticum_S39_bc39__testmultiplegenomes.RAST.CDS.3435

58. Glycyl-L-proline transport via ABC system
   ATP [cytosol] + Glycylproline [extracellular space] + Water [cytosol] -> ADP [cytosol] + Glycylproline [cytosol] + proton [cytosol] + hydrogenphosphate [cytosol]
   Genes: Carnobacterium_maltaromaticum_S39_bc39__testmultiplegenomes.RAST.CDS.3435

59. Glycyl-L-tyrosine transport via ABC system
   ATP [cytosol] + Glycyl-L-tyrosine [extracellular space] + Water [cytosol] -> ADP [cytosol] + Glycyl-L-tyrosine [cytosol] + proton [cytosol] + hydrogenphosphate [cytosol]
   Genes: Carnobacterium_maltaromaticum_S39_bc39__testmultiplegenomes.RAST.CDS.3435

60. H2O Transport via Diffusion
   Water [extracellular space] <-> Water [cytosol]
   Genes: Carnobacterium_maltaromaticum_S39_bc39__testmultiplegenomes.RAST.CDS.701

61. Heme transport via ABC system, EC 3.6.3.41
   ATP [cytosol] + Water [cytosol] + Protoheme [extracellular space] -> ADP [cytosol] + proton [cytosol] + Protoheme [cytosol] + hydrogenphosphate [cytosol]

62. Mercury (Hg+2) ABC transporter
   ATP [cytosol] + Water [cytosol] + Hg2+ [cytosol] -> ADP [cytosol] + proton [cytosol] + Hg2+ [extracellular space] + hydrogenphosphate [cytosol]
   Genes: Carnobacterium_maltaromaticum_S39_bc39__testmultiplegenomes.RAST.CDS.2098 or Carnobacterium_maltaromaticum_S39_bc39__testmultiplegenomes.RAST.CDS.2097 or Carnobacterium_maltaromaticum_S39_bc39__testmultiplegenomes.RAST.CDS.46 or Carnobacterium_maltaromaticum_S39_bc39__testmultiplegenomes.RAST.CDS.3378 or Carnobacterium_maltaromaticum_S39_bc39__testmultiplegenomes.RAST.CDS.4338 or Carnobacterium_maltaromaticum_S39_bc39__testmultiplegenomes.RAST.CDS.4337 or Carnobacterium_maltaromaticum_S39_bc39__testmultiplegenomes.RAST.CDS.1093 or Carnobacterium_maltaromaticum_S39_bc39__testmultiplegenomes.RAST.CDS.1070 or Carnobacterium_maltaromaticum_S39_bc39__testmultiplegenomes.RAST.CDS.3377 or Carnobacterium_maltaromaticum_S39_bc39__testmultiplegenomes.RAST.CDS.2099 or Carnobacterium_maltaromaticum_S39_bc39__testmultiplegenomes.RAST.CDS.4336

63. L-histidine reversible transport via proton symport
   proton [extracellular space] + L-histidine [extracellular space] <-> proton [cytosol] + L-histidine [cytosol]

64. Hypoxanthine Transport
   Hypoxanthine [extracellular space] <-> Hypoxanthine [cytosol]
   Genes: (Carnobacterium_maltaromaticum_S39_bc39__testmultiplegenomes.RAST.CDS.1616 or Carnobacterium_maltaromaticum_S39_bc39__testmultiplegenomes.RAST.CDS.1615) or Carnobacterium_maltaromaticum_S39_bc39__testmultiplegenomes.RAST.CDS.3880

65. L-isoleucine transport via ABC system
   ATP [cytosol] + Water [cytosol] + L-isoleucine [extracellular space] -> ADP [cytosol] + proton [cytosol] + L-isoleucine [cytosol] + hydrogenphosphate [cytosol]
   Genes: Carnobacterium_maltaromaticum_S39_bc39__testmultiplegenomes.RAST.CDS.1260 or Carnobacterium_maltaromaticum_S39_bc39__testmultiplegenomes.RAST.CDS.1261 or (Carnobacterium_maltaromaticum_S39_bc39__testmultiplegenomes.RAST.CDS.1258 or Carnobacterium_maltaromaticum_S39_bc39__testmultiplegenomes.RAST.CDS.1256 or Carnobacterium_maltaromaticum_S39_bc39__testmultiplegenomes.RAST.CDS.1257) or Carnobacterium_maltaromaticum_S39_bc39__testmultiplegenomes.RAST.CDS.1259 or Carnobacterium_maltaromaticum_S39_bc39__testmultiplegenomes.RAST.CDS.1262

66. Potassium ABC transporter, EC 3.6.3.10, 3.6.3.12
   ATP [cytosol] + Water [cytosol] + potassium [extracellular space] -> ADP [cytosol] + proton [cytosol] + potassium [cytosol] + hydrogenphosphate [cytosol]
   Genes: Carnobacterium_maltaromaticum_S39_bc39__testmultiplegenomes.RAST.CDS.1033 or Carnobacterium_maltaromaticum_S39_bc39__testmultiplegenomes.RAST.CDS.1034 or (Carnobacterium_maltaromaticum_S39_bc39__testmultiplegenomes.RAST.CDS.1029 or Carnobacterium_maltaromaticum_S39_bc39__testmultiplegenomes.RAST.CDS.1030 or Carnobacterium_maltaromaticum_S39_bc39__testmultiplegenomes.RAST.CDS.1031)

67. potassium transport via uniport reversible (facilitated diffusion)
   potassium [extracellular space] <-> potassium [cytosol]